Sulfur cycle - Methanosarcina acetivorans
KEGG pathway mac01320
Organism: Methanosarcina acetivorans (Prokaryotes > Archaea > Methanobacteriota > Methanosarcina)
The steps and any description are KEGG's general ones. This genome's genes are matched to them by orthology.
Class: Pathway map

Reactions
  3'-Phosphoadenylyl sulfate => Sulfite. Thioredoxin + 3'-Phosphoadenylyl sulfate <=> Thioredoxin disulfide + Sulfite + Adenosine 3',5'-bisphosphate (R02021, EC 1.8.4.8). Catalysed by phosphoadenosine phosphosulfate reductase: MA_2894.
  Hydrogen sulfide => L-Cysteine. O-Acetyl-L-serine + Hydrogen sulfide <=> L-Cysteine + Acetate (R00897, EC 2.5.1.47). Catalysed by cysteine synthase: cysK (MA_2720).

Modules complete in this genome
  Cysteine biosynthesis, serine => cysteine (M00021)
